709_or_mb1_mdr_rdr_dp_mb2_lib_bz_fix (emmaatlls/git_repository_emma): Pyrimidine metabolism
Organism: an organism or community that the file does not name
7 reactions and 6 genes.
The model file names no subsystems; reactions are grouped by the subsystem or pathway that their identifiers have in BiGG, VMH, KEGG or MetaCyc, so a group may be only a fragment of its pathway.

1. DCMP deaminase, EC 3.5.4.12
   DCMP + H2O + H+ -> DUMP + Ammonium  (cytosol)
   Genes: BFONLB_07111

2. Pyrimidine-nucleoside phosphorylase (cytosine), EC 2.4.2.2
   Cytosine + Alpha-D-Ribose 1-phosphate <-> Cytidine + Phosphate  (cytosol)
   Genes: BFONLB_04034

3. ITP:cytidine 5'-phosphotransferase, EC 2.7.1.48
   Cytidine + ITP -> CMP + H+ + IDP  (cytosol)
   Genes: BFONLB_02858 or BFONLB_07056

4. Pyruvate kinase(5), EC 2.7.1.40
   H+ + IDP + Phosphoenolpyruvate -> ITP + Pyruvate  (cytosol)
   Genes: BFONLB_02595

5. Uridine kinase (ITP:Uridine), EC 2.7.1.48
   ITP + Uridine -> H+ + IDP + UMP  (cytosol)
   Genes: BFONLB_02858 or BFONLB_07056

6. RNTR3_2
   CTP + Reduced FMN -> DCTP + FMN + H2O  (cytosol)
   Genes: BFONLB_01263

7. RNTR4_2
   Reduced FMN + UTP -> DUTP + FMN + H2O  (cytosol)
   Genes: BFONLB_01263

Genes: BFONLB_07111, BFONLB_02858, BFONLB_07056, BFONLB_02595, BFONLB_04034, BFONLB_01263